Nicotinate and nicotinamide metabolism in Streptococcus pyogenes M1 GAS
Subsystem of 160490.10 (emmamglass/Bacterial_Pathogens_GENRE_Database), a genome-scale metabolic model of Streptococcus pyogenes M1 GAS. It holds 13 reactions and 16 genes.
The model file names no subsystems; reactions are grouped by the subsystem or pathway that their identifiers have in BiGG, VMH, KEGG or MetaCyc, so a group may be only a fragment of its pathway.
Gene identifiers with a prefix, such as spy:SPy_0165, appear to be sequence matches in KEGG and can belong to other species.

reaction | equation | compartment | EC | gene rule | PMID
Nadase | H2O + NAD → H+ + Nicotinamide + ADPribose | cytosol | 3.2.2.5, 3.2.2.6 | spy:SPy_0165 | -
Nicotinamidase | Nicotinamide + H2O ⇌ NH3 + Niacin | cytosol | 3.5.1.19, 3.5.1.4 | ast:Asulf_01056 | -
Nicotinate Phosphoribosyltransferase | PPi + Nicotinate ribonucleotide ⇌ PRPP + Niacin | cytosol | 2.4.2.11 | aaxa:NCTC10138_01451 or spy:SPy_1653 | -
Nicotinate D-ribonucleoside:orthophosphate ribosyltransferase | Nicotinate D-ribonucleoside + Phosphate ⇌ H+ + Niacin + Ribose 1-phosphate | cytosol | 2.4.2.1 | spy:SPy_0892 or spy:SPy_0894 | -
N-Ribosylnicotinamide:orthophosphate ribosyltransferase | Phosphate + N-Ribosylnicotinamide ⇌ H+ + Nicotinamide + Ribose 1-phosphate | cytosol | 2.4.2.1 | spy:SPy_0892 or spy:SPy_0894 | -
Rxnbwi-19.X | ATP + NAD ⇌ NADP + ADP + H+ | cytosol | 2.7.1.23 | spy:SPy_1126 | -
Nicotinamide ribonucleotide phosphohydrolase | H2O + Nicotinamide ribonucleotide ⇌ N-Ribosylnicotinamide + Phosphate | cytosol | 3.1.3.5 | bih:BIP78_1623 or spy:SPy_0872 or paee:R70331_06225 | -
ATP:N-ribosylnicotinamide 5'-phosphotransferase | ATP + N-Ribosylnicotinamide ⇌ ADP + H+ + Nicotinamide ribonucleotide | cytosol | 2.7.1.22 | smf:Smon_0517 | -
Atp:Nicotinamide-Nucleotide Adenylyltransferase, Nucleus | ATP + Nicotinamide ribonucleotide ⇌ NAD + PPi | cytosol | 2.7.7.1, 2.7.7.18 | spy:SPy_0308 or lbw:C3V36_10360 or mul:MUL_3692 or smf:Smon_0517 | -
Nicotinamide-D-ribonucleotide amidohydrolase | H2O + Nicotinamide ribonucleotide ⇌ NH3 + Nicotinate ribonucleotide | cytosol | 3.5.1.42 | spy:SPy_2117 | -
Nicotinate D-ribonucleotide phosphohydrolase | H2O + Nicotinate ribonucleotide → Nicotinate D-ribonucleoside + Phosphate | cytosol | 3.1.3.5 | bih:BIP78_1623 or spy:SPy_0872 or paee:R70331_06225 | -
Atp:Nicotinamide-Nucleotide Adenylyltransferase, Nucleus | ATP + Nicotinate ribonucleotide → Deamido-NAD + PPi | cytosol | 2.7.7.1, 2.7.7.18 | spy:SPy_0308 or lbw:C3V36_10360 or mul:MUL_3692 or smf:Smon_0517 | -
Nad(+) Synthetase | ATP + NH3 + Deamido-NAD → NAD + PPi + AMP + 2 H+ | cytosol | 6.3.1.5, 6.3.5.1 | spy:SPy_1652 | -

Genes: bih:BIP78_1623, spy:SPy_0872, paee:R70331_06225, ast:Asulf_01056, aaxa:NCTC10138_01451, spy:SPy_1653, spy:SPy_0308, lbw:C3V36_10360, mul:MUL_3692, smf:Smon_0517, spy:SPy_0892, spy:SPy_0894, spy:SPy_0165, spy:SPy_2117, spy:SPy_1652, spy:SPy_1126